Clostridium beijerinckii NCIMB 8052 (cgj-tang/MAMBO_MCMC_run): genome-scale metabolic model of Clostridium beijerinckii NCIMB 8052
File Clostridium_13.xml in the GitHub repository cgj-tang/MAMBO_MCMC_run.

The model has 1476 reactions, 1234 metabolites and 1213 genes. Metabolites by compartment: cytosol 1080, extracellular 154.
The model file names no subsystems; reactions are grouped by the subsystem or pathway that their identifiers have in BiGG, VMH, KEGG or MetaCyc, so a group may be only a fragment of its pathway.

Subsystems (reactions, genes):
- Glycerophospholipid metabolism: 181, 28
- Exchange and demand reactions: 152, 0
- Cofactor and Prosthetic Group Biosynthesis: 92, 89
- Transport, extracellular: 86, 70
- Transport: 77, 194
- Alternate Carbon Metabolism: 76, 120
- Fatty acid synthesis: 73, 23
- Nucleotide Salvage Pathway: 67, 48
- Cell wall biosynthesis: 46, 14
- Cell Envelope Biosynthesis: 42, 35
- Arginine and proline metabolism: 30, 39
- Glycolysis / Gluconeogenesis: 28, 58
- Valine, leucine, and isoleucine metabolism: 21, 28
- Purine and Pyrimidine Biosynthesis: 19, 27
- Folate Metabolism: 18, 15
- Tyrosine, Tryptophan, and Phenylalanine Metabolism: 17, 28
- Butanoate metabolism: 15, 25
- Peptide metabolism: 15, 7
- Nucleotide interconversion: 14, 10
- Reactions with no subsystem: 14, 28
- Oxidative Phosphorylation: 14, 16
- Pentose phosphate pathway: 14, 33
- Pyruvate metabolism: 13, 28
- Methionine Metabolism: 13, 18
- Histidine metabolism: 13, 18
- Citric Acid Cycle: 12, 12
- Pyrimidine synthesis: 12, 2
- Exchange/demand reaction: 11, 120
- Methionine and cysteine metabolism: 10, 21
- Starch and sucrose metabolism: 10, 22
- Alanine and Aspartate Metabolism: 9, 15
- Vitamins and Cofactor Biosynthesis: 8, 8
- Pyrimidine catabolism: 8, 8
- Membrane Lipid Metabolism: 7, 11
- Sulfur metabolism: 7, 16
- Threonine and Lysine Metabolism: 7, 8
- NAD Metabolism: 7, 7
- Propanoate metabolism: 6, 14
- Glutamate metabolism: 6, 11
- Vitamin B12 metabolism: 6, 6
- Cysteine Metabolism: 6, 15
- Terpenoid backbone biosynthesis: 6, 5
- Pentose and glucuronate interconversions: 5, 8
- Aminosugar metabolism: 5, 6
- Nitrogen metabolism: 5, 5
- Glycine, serine, alanine, and threonine metabolism: 5, 11
- Glyoxylate and dicarboxylate metabolism: 5, 10
- Fructose and mannose metabolism: 5, 7
- Galactose metabolism: 5, 9
- Methylglyoxal Metabolism: 5, 5
- COA SYNTHESIS: 4, 6
- Tyrosine metabolism: 4, 7
- Lysine metabolism: 4, 5
- Amino Acid Metabolism: 4, 9
- Porphyrin and chlorophyll metabolism: 4, 4
- Fatty acid activation: 4, 6
- Glycine and Serine Metabolism: 4, 6
- Peptidoglycan Metabolism: 4, 3
- TETRAHYDROBIOPTERIN METABOLISM: 4, 5
- UREA CYCLE: 3, 3
- Nucleotide Metabolism: 3, 4
- Thiamine metabolism: 3, 3
- Phenylalanine, tyrosine and tryptophan biosynthesis: 3, 8
- Plant polysaccharide degradation: 3, 4
- ATP-driven transport: 3, 3
- Pyrimidine metabolism: 3, 5
- Tryptophan metabolism: 3, 4
- Anaplerotic Reactions: 3, 3
- Valine, leucine and isoleucine degradation: 3, 1
- Purine catabolism: 3, 8
- Inositol phosphate metabolism: 2, 3
- Methane metabolism: 2, 3
- Energy Production and Conversion: 2, 18
- beta-Alanine metabolism: 2, 2
- Aminosugars metabolism: 2, 4
- Fatty Acid Degradation: 2, 7
- Respiration: 2, 8
- Biotin metabolism: 2, 6
- Folate biosynthesis: 2, 2
- Riboflavin metabolism: 2, 4
- Cholesterol metabolism: 2, 4
- Teichoic acid biosynthesis: 2, 4
- Purine synthesis: 2, 2
- Central Metabolism: 2, 4
- Lipopolysaccharide Biosynthesis / Recycling: 2, 2
- Naphthalene degradation: 2, 7
- Selenoamino acid metabolism: 2, 2
- Aminobenzoate degradation: 1, 1
- Lipids: 1, 6
- Alternate Carbon: 1, 1
- Vitamins & Cofactor Biosynthesis: 1, 1
- Pyruvate Met: 1, 1
- Phosphonate and phosphinate metabolism: 1, 1
- Stickland Reaction: 1, 1
- Ubiquinone and other terpenoid-quinone biosynthesis: 1, 1
- Glycine, serine and threonine metabolism: 1, 1
- Alternate Carbon and Nitrogen source, Amines and Polyamines Metabolism: 1, 1
- Transport, Inner Membrane: 1, 25
- Other Amino Acid Metabolism: 1, 3
- Secondary transporters: 1, 2
- Glycerolipid metabolism: 1, 1
- Coenzymes and prosthetic groups: 1, 1
- Tetrahydrobiopterin: 1, 2
- Inositol Metabolism: 1, 1
- N-Glycan biosynthesis: 1, 2
- One carbon pool by folate: 1, 1
- Peptidoglycan biosynthesis: 1, 1
- Alternate Carbon and Nitrogen source, Dipeptide Metabolism: 1, 7
- Amino acids and related molecules: 1, 2
- Phenylalanine metabolism: 1, 7
- Taurine and hypotaurine metabolism: 1, 1
- Squalene and cholesterol synthesis: 1, 2
- 1 2 Propanediol Catabolism: 1, 4
- Oxidoreduction of electron transfer metabolites: 1, 13
- Nucleotides and nucleic acids: 1, 1
- Nicotinate and nicotinamide metabolism: 1, 1
- Purine metabolism: 1, 1
- Sphingolipid metabolism: 1, 10
- Vitamin B2 metabolism: 1, 1
- Cofactor biosynthesis: Vitamin B12: 1, 2
- CoA Biosynthesis: 1, 1
- Raffinose Metabolism: 1, 3
- VITAMIN A METABOLISM: 1, 3
- Carbon fixation in photosynthetic organisms: 1, 1
- Nucleotides: 1, 2
- Biosynthesis of siderophore group nonribosomal peptides: 1, 1
- PEP-dependent transporter: 1, 5
- ROS Detoxification: 1, 2
- Lipopolysaccharide biosynthesis: 1, 2
- Cell wall: 1, 3
- Cofactor and Prosthetic Group Metabolism: 1, 3
- Bile acid synthesis: 1, 3

Biomass reaction biomass0: 0.0079397 10-Formyltetrahydrofolate + 0.0079397 2-Demethylmenaquinone 8 + 0.0079397 5-Methyltetrahydrofolate + 0.0079397 acyl carrier protein + 0.0018061 Peptidoglycan polymer (n subunits) + 0.0079397 Adenosylcobalamin + 0.0018061 Anteisoheptadecanoyllipoteichoic acid (n=24), linked, unsubstituted + 0.0018061 Anteisoheptadecanoyllipoteichoic acid (n=24), linked, N-acetyl-D-glucosamine + 0.0018061 Anteisoheptadecanoyllipoteichoic acid (n=24), linked, D-alanine substituted + 0.0018061 Anteisoheptadecanoyllipoteichoic acid (n=24), linked, glucose substituted + 0.26756 L-alanine + 0.0079397 S-Adenosyl-L-methionine + 0.1934 L-argininium(1+) + 0.14833 L-asparagine + 0.14833 L-aspartate(1-) + 41.2914 ATP + 0.0079397 calcium(2+) + 0.0079397 Chloride + 0.0085871 cardiolipin (tetraoctadecanoyl, n-C18:0) + 0.0085871 cardiolipin (14-methyl-hexadecanoyl, anteiso-C17) + 0.0085871 cardiolipin (15-methyl-hexadecanoyl, iso-C17) + 0.0079397 Coenzyme A + 0.0079397 Co2+ + 0.026124 CTP + 0.0079397 Cu2+ + 0.056954 L-cysteine + 0.018854 dATP + 0.0080249 dCTP + 0.0080249 dGTP + DNA replication + 0.018854 dTTP + 0.0079397 Flavin adenine dinucleotide oxidized + 0.0079397 Fe2+ + 0.0079397 Fe3+ + 0.26101 L-glutamine + 0.26101 L-glutamate(1-) + 0.40933 Glycine + 0.0018061 glycerol teichoic acid (n=45), linked, unsubstituted + 0.0018061 glycerol teichoic acid (n=45), linked, D-ala substituted + 0.0018061 glycerol teichoic acid (n=45), linked, glucose substituted + 0.0079397 Reduced glutathione + 0.042403 GTP + 41.257 proton + 0.081948 L-histidine + 0.0018061 Isoheptadecanoyllipoteichoic acid (n=24), linked, unsubstituted + 0.0018061 Isoheptadecanoyllipoteichoic acid (n=24), linked, N-acetyl-D-glucosamine + 0.0018061 Isoheptadecanoyllipoteichoic acid (n=24), linked, D-alanine substituted + 0.0018061 Isoheptadecanoyllipoteichoic acid (n=24), linked, glucose substituted + 0.27043 L-isoleucine + 0.0079397 potassium + 0.34746 L-leucine + 0.3237 L-lysinium(1+) + 0.1135 L-methionine + 0.0079397 magnesium + 0.0079397 Mn2+ + 0.0079397 Menaquinone 8 + 0.0079397 Nicotinamide adenine dinucleotide + 0.0079397 Nicotinamide adenine dinucleotide phosphate + 0.0085871 phosphatidylethanolamine (dioctadecanoyl, n-C18:0) + 0.0085871 Phosphatidylethanolamine (14-methyl-hexadecanoyl, anteiso-C17) + 0.0085871 Phosphatidylethanolamine (15-methyl-hexadecanoyl, iso-C17) + 0.0085871 Phosphatidylglycerol (dioctadecanoyl, n-C18:0) + 0.0085871 Phosphatidylglycerol (14-methyl-hexadecanoyl, anteiso-C17) + 0.0085871 Phosphatidylglycerol (15-methyl-hexadecanoyl, iso-C17) + 0.17619 L-phenylalanine + 0.0079397 Protoheme + 0.16103 L-proline + Protein biosynthesis + 0.0079397 Putrescine + 0.0079397 Pyridoxal 5'-phosphate + 0.0079397 Ubiquinone-8 + 0.0079397 Riboflavin + RNA transcription + 0.21675 L-serine + 0.0079397 Siroheme + 0.0079397 sulfate + 0.0079397 Spermidine + 0.0018061 Stearoyllipoteichoic acid (n=24), linked, unsubstituted + 0.0018061 Stearoyllipoteichoic acid (n=24), linked, N-acetyl-D-glucosamine + 0.0018061 Stearoyllipoteichoic acid (n=24), linked, D-alanine substituted + 0.0018061 Stearoyllipoteichoic acid (n=24), linked, glucose substituted + 0.0018061 minor teichoic acid (acetylgalactosamine glucose phosphate, n=30) + 0.0079397 5,6,7,8-Tetrahydrofolate + 0.0079397 Thiamine diphosphate + 0.18684 L-threonine + 0.054496 L-tryptophan + 0.11104 L-tyrosine + 0.0018061 Undecaprenyl diphosphate + 0.028225 UTP + 0.30772 L-valine + 0.0079397 Zinc => 0.0072242 Peptidoglycan polymer (n-1 subunits) + 41.257 ADP + 0.0079397 apoprotein + Produced biomass + 0.0079397 Cobinamide + 0.0079397 5,6-Dimethylbenzimidazole + 45.354 Water + 41.2491 hydrogenphosphate + 0.1849 Diphosphate